Vitamin B2 metabolism in Salmonella enterica subsp enterica serovar Enteritidis str CDC 2010K 1575
Subsystem of AGORA2 Salmonella enterica subsp enterica serovar Enteritidis str CDC 2010K 1575, a genome-scale metabolic model of Salmonella enterica subsp enterica serovar Enteritidis str CDC 2010K 1575, version 2.01. It holds 13 reactions and 13 genes.

1. 3,4-Dihydroxy-2-butanone-4-phosphate synthase (DB4PS), EC 4.1.99.12
   D-ribulose 5-phosphate(2-) → 3,4-dihydroxy-2-butanone 4-phosphate + Formate + proton  (cytosol)
   Genes: 886725.3.2129_6.peg

2. riboflavin synthase (RBFSa), EC 2.5.1.9
   4-(1-D-Ribitylamino)-5-aminouracil + 3,4-dihydroxy-2-butanone 4-phosphate → 6,7-Dimethyl-8-(1-D-ribityl)lumazine + 2 Water + hydrogenphosphate  (cytosol)
   Genes: 886725.3.1419_8.peg

3. riboflavin synthase (RBFSb), EC 2.5.1.9
   2 6,7-Dimethyl-8-(1-D-ribityl)lumazine → 4-(1-D-Ribitylamino)-5-aminouracil + Riboflavin  (cytosol)
   Genes: 886725.3.4427_10.peg

4. Riboflavin Kinase (RBFK), EC 2.7.1.26
   ATP + Riboflavin → ADP + FMN + proton  (cytosol)
   Genes: 886725.3.3764_19_17.peg

5. FMN Adenylyltransferase (FMNAT), EC 2.7.7.2
   ATP + FMN + proton → Flavin adenine dinucleotide oxidized + Diphosphate  (cytosol)
   Genes: 886725.3.3764_19_17.peg

6. diaminohydroxyphosphoribosylaminopryrimidine deaminase (25drapp) (DHPPDA2), EC 3.5.4.26
   2,5-Diamino-6-(ribosylamino)-4-(3H)-pyrimidinone 5-phosphate + Water + proton → 5-Amino-6-(5-phosphoribosylamino)uracil + Ammonium  (cytosol)
   Genes: 886725.3.1420_2_5.peg

7. 5-amino-6-(5-phosphoribosylamino)uracil reductase (APRAUR), EC 1.1.1.193
   5-Amino-6-(5-phosphoribosylamino)uracil + proton + Nicotinamide adenine dinucleotide phosphate - reduced → 5-Amino-6-(5-phosphoribitylamino)uracil + Nicotinamide adenine dinucleotide phosphate  (cytosol)
   Genes: 886725.3.1420_2_5.peg

8. pyrimidine phosphatase (PMDPHT), EC 3.1.3.-
   5-Amino-6-(5-phosphoribitylamino)uracil + Water → 4-(1-D-Ribitylamino)-5-aminouracil + hydrogenphosphate  (cytosol)

9. Ferroxidase (FERO), EC 1.16.3.1
   4 Fe2+ + 4 proton + O2 → 4 Fe3+ + 2 Water  (cytosol)
   Genes: SEEE1575_RS32525

10. GTP cyclohydrolase II (GTPCII), EC 3.5.4.25
   GTP + 3 Water → 2,5-Diamino-6-hydroxy-4-(5-phosphoribosylamino)-pyrimidine + Formate + 2 proton + Diphosphate  (cytosol)
   Genes: 886725.3.3980.peg

11. diaminohydroxyphosphoribosylaminopyrimidine deaminase (DHPPDA), EC 3.5.4.26
   2,5-Diamino-6-hydroxy-4-(5-phosphoribosylamino)-pyrimidine + Water + proton → 5-Amino-6-(5-phosphoribosylamino)uracil + Ammonium  (cytosol)
   Genes: SEEE1575_RS30675 and SEEE1575_RS30675

12. GTP diphosphokinase (GTPDPK), EC 2.7.6.5
   ATP + GTP → AMP + Guanosine 3-diphosphate 5-triphosphate + proton  (cytosol)
   Genes: SEEE1575_RS35135 or SEEE1575_RS36905

13. 5-Nucleotidase (dTMP) (NTD5_a), EC 3.1.3.35, 3.1.3.5, 3.1.3.89
   Water + NMN → hydrogenphosphate + N-Ribosylnicotinamide  (cytosol)
   Genes: (SEEE1575_RS25450 or SEEE1575_RS41445) or SEEE1575_RS26050

Genes: 886725.3.1420_2_5.peg, 886725.3.2129_6.peg, SEEE1575_RS30675, SEEE1575_RS32525, 886725.3.3764_19_17.peg, 886725.3.3980.peg, SEEE1575_RS35135, SEEE1575_RS36905, SEEE1575_RS25450, SEEE1575_RS41445, SEEE1575_RS26050, 886725.3.1419_8.peg, 886725.3.4427_10.peg